AGORA2 Clostridium perfringens F262: Vitamin B12 metabolism
Organism: Clostridium perfringens F262
28 reactions and 26 genes.

1. Cobinamide adenyltransferase, EC 2.5.1.17
   ATP + Cobinamide + H+ ⇌ Adenosyl cobinamide + triphosphate(5-)  (cytosol)
   Genes: HA1_RS10960

2. Adenosyl cobinamide kinase, EC 2.7.1.156
   Adenosyl cobinamide + ATP → Adenosyl cobinamide phosphate + ADP + H+  (cytosol)
   Genes: HA1_RS06575

3. Adenosyl cobinamide phosphate guanyltransferase, EC 2.7.1.156
   Adenosyl cobinamide phosphate + GTP + H+ → Adenosine-GDP-cobinamide + Diphosphate  (cytosol)
   Genes: 883064.3.1339_35.peg

4. Adenosylcobalamin 5-phosphate synthase, EC 3.1.3.73
   Adenosine-GDP-cobinamide + N1-(alpha-D-ribosyl)-5,6-dimethylbenzimidazole → Adenosylcobalamin + GMP + H+  (cytosol)
   Genes: 883064.3.1340_37.peg

5. Adenosyl cobinamide kinase (GTP), EC 2.7.1.156
   Adenosyl cobinamide + GTP → Adenosyl cobinamide phosphate + GDP + H+  (cytosol)
   Genes: HA1_RS06575

6. precorrin-3B C17-methyltransferase, EC 2.1.1.131
   S-Adenosyl-L-methionine + cobalt-precorrin 3 → S-Adenosyl-L-homocysteine + cobalt-precorrin 4  (cytosol)
   Genes: 883064.3.1498_9.peg or 883064.3.1499_9.peg

7. S adenosyl L methionine precorrin 1 C methyltransferase
   S-Adenosyl-L-methionine + Precorrin 1 ⇌ S-Adenosyl-L-homocysteine + dihydrosirohydrochlorin  (cytosol)
   Genes: HA1_RS08620

8. S adenosyl L methionine uroporphyrinogen III C methyltransferase
   S-Adenosyl-L-methionine + Uroporphyrinogen III ⇌ S-Adenosyl-L-homocysteine + H+ + Precorrin 1  (cytosol)
   Genes: HA1_RS08620

9. precorrin-2 C20-methyltransferase, EC 2.1.1.130
   S-Adenosyl-L-methionine + dihydrosirohydrochlorin → S-Adenosyl-L-homocysteine + H+ + Precorrin 3 A  (cytosol)
   Genes: 883064.3.1501.peg

10. sirohydrochlorin dehydrogenase (NAD), EC 1.3.1.76, 2.1.1.107
   dihydrosirohydrochlorin + NAD+ → H+ + NADH + sirohydrochlorin  (cytosol)
   Genes: 883064.3.1757_2.peg or 883064.3.1759_1.peg

11. sirohydrochlorin cobaltochelatase, irreversible, EC 4.99.1.3
   Co2+ + sirohydrochlorin → cobalt-precorrin 2 + H+  (cytosol)
   Genes: 883064.3.1506_3.peg

12. sirohydrochlorin ferrochelatase, EC 2.1.1.107, 1.3.1.76, 4.99.1.4
   Fe2+ + sirohydrochlorin → 3 H+ + Siroheme  (cytosol)
   Genes: HA1_RS08630 or HA1_RS07385

13. Precorrin-5 C1-methyltransferase, step 2
   S-Adenosyl-L-methionine + Cobalt-precorrin-5b → S-Adenosyl-L-homocysteine + cobalt-precorrin 6  (cytosol)
   Genes: 883064.3.1504_13.peg

14. precorrin-6A reductase, EC 1.3.1.54
   cobalt-precorrin 6 + H+ + NADPH → cobalt-dihydro-precorrin 6 + NADP+  (cytosol)
   Genes: 883064.3.1497_15.peg

15. precorrin-6Y C5,15-methyltransferase (decarboxylating), EC 2.1.1.132
   2 S-Adenosyl-L-methionine + cobalt-dihydro-precorrin 6 → 2 S-Adenosyl-L-homocysteine + CO2 + cobalt-precorrin 8 + H+  (cytosol)
   Genes: 883064.3.1503_21.peg

16. precorrin-8X methylmutase, EC 5.4.1.2
   cobalt-precorrin 8 ⇌ Cobyrinate  (cytosol)
   Genes: 883064.3.1505_24.peg

17. Oxygen Independent coproporphyrinogen-III oxidase, EC 1.3.99.22
   2 S-Adenosyl-L-methionine + Coproporphyrinogen III → 2 CO2 + 2 5-Deoxyadenosine + 2 L-methionine + Protoporphyrinogen IX  (cytosol)

18. protoporphyrinogen oxidase (anaerobic), EC 1.3.3.4
   3 Fumarate + Protoporphyrinogen IX → Protoporphyrin + 3 Succinate  (cytosol)

19. cob(I)yrinic acid a,c-diamide adenosyltransferase, EC 2.5.1.17
   ATP + Cob(I)yrinate a,c diamide + H+ → Adenosyl cobyrinate diamide + triphosphate(5-)  (cytosol)
   Genes: 883064.3.1161_31.peg or 883064.3.2226_29.peg

20. adenosylcobyric acid synthase (glutamine-hydrolysing), EC 6.3.5.10
   Adenosyl cobyrinate diamide + 4 ATP + 4 L-glutamine + 4 H2O → adenosyl-cobyric acid + 4 ADP + 4 L-glutamate + 4 H+ + 4 phosphate  (cytosol)
   Genes: 883064.3.1350.peg

21. adenosylcobinamide-phosphate synthase, EC 6.3.1.10
   adenosyl-cobyric acid + D-1-Aminopropan-2-ol O-phosphate + ATP → Adenosyl cobinamide phosphate + ADP + H+ + phosphate  (cytosol)
   Genes: 883064.3.1343_33.peg

22. precorrin-3B C17-methyltransferase, EC 2.1.1.131
   S-Adenosyl-L-methionine + Precorrin 3B → S-Adenosyl-L-homocysteine + 3 H+ + Precorrin 4  (cytosol)
   Genes: 883064.3.1498_9.peg or 883064.3.1499_9.peg

23. precorrin-4 C11-methyltransferase, EC 2.1.1.133
   S-Adenosyl-L-methionine + Precorrin 4 → S-Adenosyl-L-homocysteine + H+ + Precorrin 5  (cytosol)
   Genes: 883064.3.1500.peg

24. precorrin-6A reductase, EC 1.3.1.54
   H+ + NADPH + Precorrin 6A → NADP+ + Precorrin 6B  (cytosol)
   Genes: 883064.3.1497_15.peg

25. precorrin-6Y C5,15-methyltransferase (decarboxylating), EC 2.1.1.132
   2 S-Adenosyl-L-methionine + Precorrin 6B → 2 S-Adenosyl-L-homocysteine + CO2 + 2 H+ + Precorrin 8  (cytosol)
   Genes: 883064.3.1502_17.peg

26. precorrin-8X methylmutase, EC 5.4.1.2
   H+ + Precorrin 8 → Hydrogenobyrinate  (cytosol)
   Genes: 883064.3.1505_24.peg

27. alpha-ribazole 5-phosphate phosphatase, EC 3.1.3.-
   N1-(5-Phospho-alpha-D-ribosyl)-5,6-dimethylbenzimidazole + H2O → phosphate + N1-(alpha-D-ribosyl)-5,6-dimethylbenzimidazole  (cytosol)
   Genes: WP_003481154.1

28. threonine-phosphate decarboxylase, EC 4.1.1.81
   H+ + L-Threonine O-3-phosphate → D-1-Aminopropan-2-ol O-phosphate + CO2  (cytosol)
   Genes: 883064.3.1344.peg or 883064.3.1699.peg

Genes: 883064.3.1339_35.peg, 883064.3.1343_33.peg, 883064.3.1350.peg, HA1_RS06575, 883064.3.1340_37.peg, HA1_RS10960, 883064.3.1498_9.peg, 883064.3.1499_9.peg, 883064.3.1504_13.peg, 883064.3.1503_21.peg, 883064.3.1497_15.peg, 883064.3.1505_24.peg, 883064.3.1161_31.peg, 883064.3.2226_29.peg, HA1_RS08620, 883064.3.1500.peg, 883064.3.1501.peg, 883064.3.1502_17.peg, WP_003481154.1, 883064.3.1506_3.peg, 883064.3.1757_2.peg, 883064.3.1759_1.peg, HA1_RS08630, HA1_RS07385, 883064.3.1344.peg, 883064.3.1699.peg